Path2Models BMID000000142085: Fatty acid biosynthesis
Organism: Salmonella enterica subsp. enterica serovar Heidelberg str. B182
43 reactions and 15 genes.
The model assigns no subsystems; reactions are grouped by the KEGG pathway of their KEGG reaction, so a group may be only a fragment of its pathway. Arrows are two-way because the pipeline did not curate directions.

1. Hexadecanoyl-[acyl-carrier protein]:malonyl-CoA C-acyltransferase(decarboxylating, oxoacyl- and enoyl-reducing), EC 1.3.1.9, 2.3.1.86
   H(+) + NADH(2-) + trans-Hexadec-2-enoyl-[acp] <-> NAD(+) + palmitoyl-[acyl-carrier protein]  (intracellular)
   Genes: SU5_02167 or SU5_02309
   KEGG R04969

2. R07762, EC 2.3.1.179, 2.3.1.199, 2.3.1.41
   CO(2) + 3-Oxostearoyl-[acp] + holo-[acyl-carrier protein] <-> carboxyacetyl-[acyl-carrier protein] + palmitoyl-[acyl-carrier protein]  (intracellular)
   Genes: SU5_01823 or SU5_02973
   KEGG R07762

3. Hexadecanoyl-[acyl-carrier protein:malonyl-CoA C-acyltransferase(decarboxylating, oxoacyl- and enoyl-reducing and thioester-hydrolysing), EC 1.3.1.10, 2.3.1.85
   H(+) + trans-Hexadec-2-enoyl-[acp] + NADPH <-> NADP(+) + palmitoyl-[acyl-carrier protein]  (intracellular)
   Genes: SU5_02167 or SU5_02309
   KEGG R04970

4. R07763, EC 1.1.1.100
   H(+) + 3-Oxostearoyl-[acp] + NADPH <-> 3-Hydroxyoctadecanoyl-[acp] + NADP(+)  (intracellular)
   Genes: SU5_01821
   KEGG R07763

5. R07764, EC 4.2.1.134
   H2O + (2E)-Octadecenoyl-[acp] <-> 3-Hydroxyoctadecanoyl-[acp]  (intracellular)
   Genes: SU5_0876
   KEGG R07764

6. (3R)-3-Hydroxypalmitoyl-[acyl-carrier-protein]:NADP+ oxidoreductase, EC 1.1.1.100, 2.3.1.85, 2.3.1.86
   H(+) + 3-oxopalmitoyl-[acyl-carrier protein] + NADPH <-> (3R)-3-Hydroxypalmitoyl-[acyl-carrier protein] + NADP(+)  (intracellular)
   Genes: SU5_01821
   KEGG R04543

7. (3R)-3-Hydroxypalmitoyl-[acyl-carrier-protein] hydro-lyase, EC 2.3.1.85, 2.3.1.86, 4.2.1.59, 4.2.1.61
   H2O + trans-Hexadec-2-enoyl-[acp] <-> (3R)-3-Hydroxypalmitoyl-[acyl-carrier protein]  (intracellular)
   Genes: SU5_01702 or SU5_0876
   KEGG R04544

8. (3R)-3-Hydroxytetradecanoyl-[acyl-carrier-protein]:NADP+ oxidoreductase, EC 1.1.1.100, 2.3.1.85, 2.3.1.86
   H(+) + 3-Oxotetradecanoyl-[acp] + NADPH <-> (3R)-3-Hydroxytetradecanoyl-[acyl-carrier protein] + NADP(+)  (intracellular)
   Genes: SU5_01821
   KEGG R04566

9. (3R)-3-Hydroxypalmitoyl-[acyl-carrier-protein] hydro-lyase, EC 2.3.1.85, 2.3.1.86, 4.2.1.59, 4.2.1.61
   H2O + trans-Tetradec-2-enoyl-[acp] <-> (3R)-3-Hydroxytetradecanoyl-[acyl-carrier protein]  (intracellular)
   Genes: SU5_01702 or SU5_0876
   KEGG R04568

10. (3R)-3-Hydroxydodecanoyl-[acyl-carrier-protein]:NADP+ oxidoreductase, EC 1.1.1.100, 2.3.1.85, 2.3.1.86
   H(+) + 3-Oxododecanoyl-[acp] + NADPH <-> (R)-3-Hydroxydodecanoyl-[acp] + NADP(+)  (intracellular)
   Genes: SU5_01821
   KEGG R04964

11. (3R)-3-Hydroxybutanoyl-[acyl-carrier-protein] hydro-lyase, EC 2.3.1.85, 2.3.1.86, 4.2.1.58, 4.2.1.59, 4.2.1.60, 4.2.1.61
   H2O + trans-Dodec-2-enoyl-[acp] <-> (R)-3-Hydroxydodecanoyl-[acp]  (intracellular)
   Genes: SU5_01702 or SU5_0876
   KEGG R04965

12. (3R)-3-Hydroxydecanoyl-[acyl-carrier-protein]:NADP+ oxidoreductase, EC 1.1.1.100, 2.3.1.85, 2.3.1.86
   H(+) + 3-Oxodecanoyl-[acp] + NADPH <-> (3R)-3-Hydroxydecanoyl-[acyl-carrier protein] + NADP(+)  (intracellular)
   Genes: SU5_01821
   KEGG R04534

13. (3R)-3-Hydroxybutanoyl-[acyl-carrier-protein] hydro-lyase, EC 2.3.1.85, 2.3.1.86, 4.2.1.58, 4.2.1.59, 4.2.1.60, 4.2.1.61
   H2O + trans-Dec-2-enoyl-[acp] <-> (3R)-3-Hydroxydecanoyl-[acyl-carrier protein]  (intracellular)
   Genes: SU5_01702 or SU5_0876
   KEGG R04535

14. (3R)-3-Hydroxyoctanoyl-[acyl-carrier-protein]:NADP+ oxidoreductase, EC 1.1.1.100, 2.3.1.85, 2.3.1.86
   H(+) + 3-Oxooctanoyl-[acp] + NADPH <-> (3R)-3-Hydroxyoctanoyl-[acyl-carrier protein] + NADP(+)  (intracellular)
   Genes: SU5_01821
   KEGG R04536

15. (3R)-3-Hydroxybutanoyl-[acyl-carrier-protein] hydro-lyase, EC 2.3.1.85, 2.3.1.86, 4.2.1.58, 4.2.1.59, 4.2.1.61
   H2O + trans-Oct-2-enoyl-[acp] <-> (3R)-3-Hydroxyoctanoyl-[acyl-carrier protein]  (intracellular)
   Genes: SU5_01702 or SU5_0876
   KEGG R04537

16. (3R)-3-Hydroxyhexanoyl-[acyl-carrier-protein]:NADP+ oxidoreductase, EC 1.1.1.100, 2.3.1.85, 2.3.1.86
   H(+) + 3-Oxohexanoyl-[acp] + NADPH <-> (R)-3-Hydroxyhexanoyl-[acp] + NADP(+)  (intracellular)
   Genes: SU5_01821
   KEGG R04953

17. (3R)-3-Hydroxybutanoyl-[acyl-carrier-protein] hydro-lyase, EC 2.3.1.85, 2.3.1.86, 4.2.1.58, 4.2.1.59
   H2O + trans-Hex-2-enoyl-[acp] <-> (R)-3-Hydroxyhexanoyl-[acp]  (intracellular)
   Genes: SU5_01702 or SU5_0876
   KEGG R04954

18. (3R)-3-Hydroxybutanoyl-[acyl-carrier protein]:NADP+ oxidoreductase, EC 1.1.1.100, 2.3.1.85, 2.3.1.86
   H(+) + acetoacetyl-[acyl-carrier protein] + NADPH <-> NADP(+) + (3R)-3-Hydroxybutanoyl-[acyl-carrier protein]  (intracellular)
   Genes: SU5_01821
   KEGG R04533

19. (3R)-3-Hydroxybutanoyl-[acyl-carrier-protein] hydro-lyase, EC 4.2.1.58, 4.2.1.59
   H2O + But-2-enoyl-[acyl-carrier protein] <-> (3R)-3-Hydroxybutanoyl-[acyl-carrier protein]  (intracellular)
   Genes: SU5_01702 or SU5_0876
   KEGG R04428

20. Tetradecanoyl-[acyl-carrier protein]:malonyl-CoA C-acyltransferase(decarboxylating, oxoacyl- and enoyl-reducing and thioester-hydrolysing), EC 1.3.1.10, 2.3.1.85
   H(+) + trans-Tetradec-2-enoyl-[acp] + NADPH <-> NADP(+) + myristoyl-[acyl-carrier protein]  (intracellular)
   Genes: SU5_02167 or SU5_02309
   KEGG R04967

21. Tetradecanoyl-[acyl-carrier protein]:malonyl-CoA C-acyltransferase(decarboxylating, oxoacyl- and enoyl-reducing), EC 1.3.1.9, 2.3.1.86
   H(+) + NADH(2-) + trans-Tetradec-2-enoyl-[acp] <-> myristoyl-[acyl-carrier protein] + NAD(+)  (intracellular)
   Genes: SU5_02167 or SU5_02309
   KEGG R04966

22. Tetradecanoyl-[acyl-carrier protein]:malonyl-[acyl-carrier-protein] C-acyltransferase (decarboxylating), EC 2.3.1.179, 2.3.1.180, 2.3.1.41, 2.3.1.85, 2.3.1.86
   CO(2) + 3-oxopalmitoyl-[acyl-carrier protein] + holo-[acyl-carrier protein] <-> carboxyacetyl-[acyl-carrier protein] + myristoyl-[acyl-carrier protein]  (intracellular)
   Genes: SU5_01823 or SU5_02973
   KEGG R04968

23. Acyl-[acyl-carrier-protein]:malonyl-[acyl-carrier-protein] C-acyltransferase (decarboxylating), EC 2.3.1.179, 2.3.1.180, 2.3.1.41, 2.3.1.85, 2.3.1.86
   acetyl-[acyl-carrier protein] + carboxyacetyl-[acyl-carrier protein] <-> acetoacetyl-[acyl-carrier protein] + CO(2) + holo-[acyl-carrier protein]  (intracellular)
   Genes: SU5_01819 or SU5_02973 or SU5_01823
   KEGG R04355

24. acetyl-CoA:[acyl-carrier-protein] S-acetyltransferase, EC 2.3.1.179, 2.3.1.180, 2.3.1.38, 2.3.1.41, 2.3.1.85, 2.3.1.86
   CoA + acetyl-[acyl-carrier protein] <-> acetyl-CoA(4-) + holo-[acyl-carrier protein]  (intracellular)
   Genes: SU5_01819
   KEGG R01624

25. dodecanoyl-[acyl-carrier-protein]:malonyl-[acyl-carrier-protein] C-acyltransferase (decarboxylating), EC 2.3.1.179, 2.3.1.180, 2.3.1.41, 2.3.1.85, 2.3.1.86
   CO(2) + 3-Oxotetradecanoyl-[acp] + holo-[acyl-carrier protein] <-> carboxyacetyl-[acyl-carrier protein] + a dodecanoyl-[acp]  (intracellular)
   Genes: SU5_01823 or SU5_02973
   KEGG R04726

26. Dodecanoyl-[acyl-carrier protein]:malonyl-CoA C-acyltransferase(decarboxylating, oxoacyl- and enoyl-reducing), EC 1.3.1.9, 2.3.1.86
   H(+) + NADH(2-) + trans-Dodec-2-enoyl-[acp] <-> a dodecanoyl-[acp] + NAD(+)  (intracellular)
   Genes: SU5_02167 or SU5_02309
   KEGG R04724

27. Dodecanoyl-[acyl-carrier protein]: malonyl-CoA C-acyltransferase(decarboxylating, oxoacyl- and enoyl-reducing and thioester-hydrolysing), EC 1.3.1.10, 2.3.1.85
   H(+) + trans-Dodec-2-enoyl-[acp] + NADPH <-> NADP(+) + a dodecanoyl-[acp]  (intracellular)
   Genes: SU5_02167 or SU5_02309
   KEGG R04725

28. Decanoyl-[acyl-carrier protein]:malonyl-CoA C-acyltransferase(decarboxylating, oxoacyl- and enoyl-reducing and thioester-hydrolysing), EC 1.3.1.10, 2.3.1.85
   H(+) + trans-Dec-2-enoyl-[acp] + NADPH <-> decanoyl-[acyl-carrier protein] + NADP(+)  (intracellular)
   Genes: SU5_02167 or SU5_02309
   KEGG R04962

29. Decanoyl-[acyl-carrier protein]:malonyl-CoA C-acyltransferase(decarboxylating, oxoacyl- and enoyl-reducing), EC 1.3.1.9, 2.3.1.86
   H(+) + NADH(2-) + trans-Dec-2-enoyl-[acp] <-> decanoyl-[acyl-carrier protein] + NAD(+)  (intracellular)
   Genes: SU5_02167 or SU5_02309
   KEGG R04961

30. Decanoyl-[acyl-carrier protein]:malonyl-[acyl-carrier-protein] C-acyltransferase (decarboxylating), EC 2.3.1.179, 2.3.1.180, 2.3.1.41, 2.3.1.85, 2.3.1.86
   CO(2) + 3-Oxododecanoyl-[acp] + holo-[acyl-carrier protein] <-> decanoyl-[acyl-carrier protein] + carboxyacetyl-[acyl-carrier protein]  (intracellular)
   Genes: SU5_01823 or SU5_02973
   KEGG R04963

31. Octanoyl-[acyl-carrier protein]:malonyl-[acyl-carrier-protein] C-acyltransferase (decarboxylating), EC 2.3.1.179, 2.3.1.180, 2.3.1.41, 2.3.1.85, 2.3.1.86
   CO(2) + 3-Oxodecanoyl-[acp] + holo-[acyl-carrier protein] <-> carboxyacetyl-[acyl-carrier protein] + octanoyl-[acyl-carrier protein]  (intracellular)
   Genes: SU5_01823 or SU5_02973
   KEGG R04960

32. hexanoyl-[acyl-carrier protein]:malonyl-[acyl-carrier-protein] C-acyltransferase (decarboxylating), EC 2.3.1.179, 2.3.1.180, 2.3.1.41, 2.3.1.85, 2.3.1.86
   CO(2) + 3-Oxooctanoyl-[acp] + holo-[acyl-carrier protein] <-> carboxyacetyl-[acyl-carrier protein] + Hexanoyl-[acp]  (intracellular)
   Genes: SU5_01823 or SU5_02973
   KEGG R04957

33. Hexanoyl-[acyl-carrier protein]:malonyl-CoA C-acyltransferase(decarboxylating, oxoacyl- and enoyl-reducing), EC 1.3.1.9, 2.3.1.86
   H(+) + NADH(2-) + trans-Hex-2-enoyl-[acp] <-> Hexanoyl-[acp] + NAD(+)  (intracellular)
   Genes: SU5_02167 or SU5_02309
   KEGG R04955

34. Hexanoyl-[acyl-carrier protein]:oxoacyl- and enoyl-reducing and thioester-hydrolysing), EC 1.3.1.10, 2.3.1.85
   H(+) + trans-Hex-2-enoyl-[acp] + NADPH <-> Hexanoyl-[acp] + NADP(+)  (intracellular)
   Genes: SU5_02167 or SU5_02309
   KEGG R04956

35. Octanoyl-[acyl-carrier protein]:malonyl-CoA C-acyltransferase(decarboxylating, oxoacyl- and enoyl-reducing and thioester-hydrolysing), EC 1.3.1.10, 2.3.1.85
   H(+) + trans-Oct-2-enoyl-[acp] + NADPH <-> NADP(+) + octanoyl-[acyl-carrier protein]  (intracellular)
   Genes: SU5_02167 or SU5_02309
   KEGG R04959

36. Butyryl-[acyl-carrier protein]:malonyl-CoA C-acyltransferase(decarboxylating, oxoacyl- and enoyl-reducing and thioester-hydrolysing), EC 1.3.1.10
   H(+) + But-2-enoyl-[acyl-carrier protein] + NADPH <-> Butyryl-[acp] + NADP(+)  (intracellular)
   Genes: SU5_02167 or SU5_02309
   KEGG R04430

37. Butyryl-[acyl-carrier protein]:malonyl-CoA C-acyltransferase(decarboxylating, oxoacyl- and enoyl-reducing), EC 1.3.1.9, 2.3.1.86
   H(+) + NADH(2-) + But-2-enoyl-[acyl-carrier protein] <-> Butyryl-[acp] + NAD(+)  (intracellular)
   Genes: SU5_02167 or SU5_02309
   KEGG R04429

38. butyryl-[acyl-carrier protein]:malonyl-[acyl-carrier-protein] C-acyltransferase (decarboxylating), EC 2.3.1.179, 2.3.1.180, 2.3.1.41, 2.3.1.85, 2.3.1.86
   CO(2) + 3-Oxohexanoyl-[acp] + holo-[acyl-carrier protein] <-> carboxyacetyl-[acyl-carrier protein] + Butyryl-[acp]  (intracellular)
   Genes: SU5_01823 or SU5_02973
   KEGG R04952

39. Malonyl-CoA:[acyl-carrier-protein] S-malonyltransferase, EC 2.3.1.0, 2.3.1.39, 2.3.1.85, 2.3.1.86
   CoA + carboxyacetyl-[acyl-carrier protein] <-> malonyl-CoA(5-) + holo-[acyl-carrier protein]  (intracellular)
   Genes: SU5_01820
   KEGG R01626

40. Acetyl-CoA:carbon-dioxide ligase (ADP-forming), EC 6.4.1.2
   H(+) + malonyl-CoA(5-) + ADP + phosphate <-> acetyl-CoA(4-) + ATP + bicarbonate  (intracellular)
   Genes: SU5_02961 or SU5_03863 or SU5_03864 or SU5_0881
   KEGG R00742

41. Octanoyl-[acyl-carrier protein]:malonyl-CoA C-acyltransferase(decarboxylating, oxoacyl- and enoyl-reducing), EC 1.3.1.9, 2.3.1.86
   H(+) + NADH(2-) + trans-Oct-2-enoyl-[acp] <-> NAD(+) + octanoyl-[acyl-carrier protein]  (intracellular)
   Genes: SU5_02167 or SU5_02309
   KEGG R04958

42. R07765, EC 1.3.1.93
   H(+) + NADH(2-) + (2E)-Octadecenoyl-[acp] <-> Octadecanoyl-[acyl-carrier protein] + NAD(+)  (intracellular)
   Genes: SU5_02309 or SU5_02167
   KEGG R07765

43. Palmitate:CoA ligase (AMP-forming), EC 6.2.1.12, 6.2.1.3
   diphosphate(3-) + AMP + palmitoyl-CoA <-> palmitate + CoA + ATP  (intracellular)
   Genes: SU5_02421 or MetaCyc_GH9O_1395_MONOMER
   KEGG R01280

Genes: SU5_02167, SU5_02309, SU5_0876, SU5_01823, SU5_02973, SU5_01821, SU5_01819, SU5_01702, SU5_01820, SU5_02421, MetaCyc_GH9O_1395_MONOMER, SU5_02961, SU5_03863, SU5_03864, SU5_0881